Exchange and demand reactions in an organism or community that the file does not name
Subsystem of ModelinRefCondition_allSinks (SystemsBioinformatics/cbmpy), a genome-scale metabolic model of an organism or community that the file does not name. It holds 123 reactions.

Boundary reactions, cytosol, leaves the system: 5-Methylthioadenosine; N-Formylmethionyl-tRNA; N-Acetyl-L-glutamate; Acetaldehyde; D-Lactate; N2-Formyl-N1-(5-phospho-D-ribosyl)glycinamide; 4-(1-D-Ribitylamino)-5-aminouracil; Glyceraldehyde 3-phosphate; 5-Guanidino-2-oxopentanoate; UMP; dUDP; Dihydroxyacetone phosphate; N-((R)-4-Phosphopantothenoyl)-L-cysteine; D-Glyceraldehyde; Nicotinamide; 2-C-methyl-D-erythritol 2,4-cyclodiphosphate; Peptidoglycan subunit of Synechocystis sp. PCC8603; D-Erythrose 4-phosphate; 3,4-dihydroxy-2-butanone 4-phosphate; GMP; 2,5-Diamino-6-hydroxy-4-(5'-phosphoribosylamino)-pyrimidine; 4-Hydroxy-benzyl alcohol; Glycogen; N6-(1,2-Dicarboxyethyl)-AMP; Biotin; 5'-Deoxyadenosine; 4-Amino-5-hydroxymethyl-2-methylpyrimidine; D-erythro-1-(Imidazol-4-yl)glycerol 3-phosphate; UDP; N-Acetyl-D-mannosamine; 2-Amino-4-hydroxy-6-(erythro-1,2,3-trihydroxypropyl)dihydropteridine triphosphate; Sedoheptulose 7-phosphate; Adenosine 3',5'-bisphosphate; Biliverdin; S-Adenosyl-L-homocysteine; 3-Phospho-D-glycerate; Protoporphyrinogen IX; Formate; Magnesium protoporphyrin monomethyl ester; Hydroxypyruvate; 2-Dehydropantoate; LL-2,6-Diaminoheptanedioate; trans-4-Hydroxy-L-proline; Thiamine diphosphate; Orotate; 5-Methylthio-5-deoxy-D-ribulose 1-phosphate; PHB granule; Precorrin 8; Precorrin 6A; DNA 5-methylcytosine; 5-Formamido-1-(5-phospho-D-ribosyl)imidazole-4-carboxamide; Precorrin 5; Adenine; CMP; Ubiquinol-8; dTMP; Sucrose 6-phosphate; DNA 5-methylcytosine; dihydrosirohydrochlorin; C04051; Adenosine; Precorrin 4; 4-Methyl-5-(2-phosphoethyl)-thiazole; Precorrin 3 A; Cyanophycin (multi-Larginyl-poli [L--aspartic acid]) polimer (n+2); D-Glucose 1-phosphate.

Boundary reactions, cytosol, both ways: DNA; Cyanophycin (multi-Larginyl-poli [L--aspartic acid]) polimer (n); Growing PHB granule; N1-(alpha-D-ribosyl)-5,6-dimethylbenzimidazole.

Boundary reactions, extracellular space, both ways: Phosphate; Fe3+; potassium; Sulfate; H2O; Cu2+; Fe2+; magnesium; Bicarbonate; O2; Sodium; Mn2+; Molybdate; Nitrate; nickel; Calcium; Co2+; H+; Zinc.

Boundary reactions, extracellular space, leaves the system: L-Alanine; L-Glutamate; L-Lysine; Glycine; Ammonium; L-Malate; Succinate; Spermidine; L-Histidine; Cyanate; H2; Pyruvate; L-Leucine; Acetate; Citrate; L-Serine; L-Glutamine; butane-2,3-diol; Putrescine; L-Arginine; D-Glucose; Fumarate; L-Proline; Ethanol; Urea; D-Fructose; CO2; Carbon monoxide; Sucrose; 2-Oxoglutarate; 2-(beta-D-Glucosyl)-sn-glycerol.

Boundary reactions, extracellular space, enters the system: Photon.

Boundary reactions, periplasm, leaves the system: Plastoquinol.

Boundary reactions, thylakoid lumen, leaves the system: Plastoquinol.